Folate metabolism in Streptococcus pneumoniae SP11 BS70
Subsystem of AGORA2 Streptococcus pneumoniae SP11 BS70, a genome-scale metabolic model of Streptococcus pneumoniae SP11 BS70, version 2.01. It holds 23 reactions and 18 genes.

- chorismate + L-glutamine → 4-amino-4-deoxychorismate + L-glutamate in the cytosol. 4-amino-4-deoxychorismate synthase (EC 2.6.1.85), encoded by 406559.5.1258_21.peg or 406559.5.752_22.peg or 406559.5.753_22.peg.
- 4-amino-4-deoxychorismate → 4-Aminobenzoate + proton + Pyruvate in the cytosol. 4-aminobenzoate synthase (EC 4.1.3.38), encoded by 406559.5.752_22.peg or 406559.5.753_22.peg.
- 2-Amino-4-hydroxy-6-hydroxymethyl-7,8-dihydropteridine + 4-Aminobenzoate → Dihydropteroate + Water in the cytosol. dihydropteroate synthase (EC 2.5.1.15), encoded by CGSSP11BS70_RS13845.
- ATP + Dihydropteroate + L-glutamate → ADP + 7,8-Dihydrofolate + proton + hydrogenphosphate in the cytosol. dihydrofolate synthase (EC 6.3.2.12), encoded by 406559.5.199_11_19.peg or 406559.5.294_11_19.peg.
- 7,8-Dihydrofolate + Nicotinamide adenine dinucleotide phosphate ⇌ Folate + Nicotinamide adenine dinucleotide phosphate - reduced in the cytosol. dihydrofolate reductase (EC 1.5.1.3), encoded by CGSSP11BS70_RS16240.
- 7,8-Dihydrofolate + proton + Nicotinamide adenine dinucleotide phosphate - reduced ⇌ Nicotinamide adenine dinucleotide phosphate + 5,6,7,8-Tetrahydrofolate in the cytosol. Dihydrofolate Reductase (EC 1.5.1.3), encoded by 406559.5.805_12.peg.
- ATP + L-glutamate + 5,6,7,8-Tetrahydrofolate → ADP + proton + hydrogenphosphate + Tetrahydrofolyl-[Glu](2) in the cytosol. TetrahydrofolateL-glutamate gamma-ligase (ADP-forming) (EC 6.3.2.17), encoded by 406559.5.199_11_19.peg or 406559.5.294_11_19.peg.
- ATP + Formate + 5,6,7,8-Tetrahydrofolate → 10-Formyltetrahydrofolate + ADP + hydrogenphosphate in the cytosol. Formate-Tetrahydrofolate Ligase (EC 6.3.2.17), encoded by CGSSP11BS70_RS21385.
- 10-Formyltetrahydrofolate + ATP + 4 L-glutamate → 10-formyltetrahydrofolate-[Glu](5) + ADP + 3 Water + proton + hydrogenphosphate in the cytosol. Folylpolyglutamate Synthetase (10Fthf) (EC 6.3.2.17), encoded by (CGSSP11BS70_RS13850 or CGSSP11BS70_RS13400) and (CGSSP11BS70_RS13400 or CGSSP11BS70_RS13850).
- Water + 5,10-Methenyltetrahydrofolate ⇌ 10-Formyltetrahydrofolate + proton in the cytosol. Methenyltetrahydrofolate Cyclohydrolase (EC 3.5.4.9), encoded by CGSSP11BS70_RS21385 or (CGSSP11BS70_RS15300 and CGSSP11BS70_RS15300).
- 2-Amino-4-hydroxy-6-hydroxymethyl-7,8-dihydropteridine diphosphate + 4-Aminobenzoate → Dihydropteroate + Diphosphate in the cytosol. dihydropteroate synthase (EC 2.5.1.15), encoded by 406559.5.293.peg.
- meso-2,6-Diaminoheptanedioate + Water + Nicotinamide adenine dinucleotide phosphate ⇌ proton + L-2-Amino-6-oxopimelate + Nicotinamide adenine dinucleotide phosphate - reduced + Ammonium in the cytosol. Meso-diaminopimelate D-dehydrogenase (EC 1.4.1.16), encoded by 406559.5.1750.peg.
- 7,8-dihydroneopterin 3-triphosphate(4-) + Water → Dihydroneopterin monophosphate + proton + Diphosphate in the cytosol. Dihydroneopterin triphosphate pyrophosphatase (EC 3.6.1.-), no gene assigned.
- Dihydroneopterin monophosphate + Water → Dihydroneopterin + hydrogenphosphate in the cytosol. Dihydroneopterin monophosphate dephosphorylase (EC 3.6.1.-), no gene assigned.
- Dihydroneopterin → 2-Amino-4-hydroxy-6-hydroxymethyl-7,8-dihydropteridine + glycolaldehyde in the cytosol. dihydroneopterin aldolase (EC 4.1.2.25), encoded by 406559.5.296_7.peg.
- 2-Amino-4-hydroxy-6-hydroxymethyl-7,8-dihydropteridine + ATP → 2-Amino-4-hydroxy-6-hydroxymethyl-7,8-dihydropteridine diphosphate + AMP + proton in the cytosol. 2-amino-4-hydroxy-6-hydroxymethyldihydropteridine diphosphokinase (EC 2.7.6.3), encoded by 406559.5.296_7.peg.
- 5-formyltetrahydrofolate(2-) + ATP → ADP + 5,10-Methenyltetrahydrofolate + hydrogenphosphate in the cytosol. 5-Formethyltetrahydrofolate Cyclo-Ligase (EC 6.3.3.2), encoded by CGSSP11BS70_RS19235.
- 5,10-Methylenetetrahydrofolate + Nicotinamide adenine dinucleotide phosphate ⇌ 5,10-Methenyltetrahydrofolate + Nicotinamide adenine dinucleotide phosphate - reduced in the cytosol. Methylenetetrahydrofolate Dehydrogenase (NADP) (EC 1.5.1.5), encoded by CGSSP11BS70_RS15300 and CGSSP11BS70_RS15300.
- 5-Methyltetrahydrofolate + Nicotinamide adenine dinucleotide phosphate ⇌ 2 proton + 5,10-Methylenetetrahydrofolate + Nicotinamide adenine dinucleotide phosphate - reduced in the cytosol. methylenetetrahydrofolate reductase NADPH2 (EC 1.5.1.20), encoded by CGSSP11BS70_RS19700.
- GTP + Water → Formamidopyrimidine nucleoside triphosphate in the cytosol. GTP 7, 8-8, 9-Dihydrolase (EC 3.5.4.16), encoded by CGSSP11BS70_RS13855.
- Formamidopyrimidine nucleoside triphosphate + Water → 2,5-Diaminopyrimidine nucleoside triphosphate + Formate + proton in the cytosol. Formamidopyrimidine Nucleoside Triphosphate 7, 8-8, 9-Dihydrolase (EC 3.5.4.16), encoded by CGSSP11BS70_RS13855.
- 2,5-Diaminopyrimidine nucleoside triphosphate → 2,5-Diamino-6-(5-triphosphoryl-3,4-trihydroxy-2-oxopentyl)- amino-4-oxopyrimidine in the cytosol. GTP 7, 8-8, 9-Dihydrolase (EC 3.5.4.16), encoded by CGSSP11BS70_RS13855.
- 7,8-dihydroneopterin 3-triphosphate(4-) + Water → 2,5-Diamino-6-(5-triphosphoryl-3,4-trihydroxy-2-oxopentyl)- amino-4-oxopyrimidine in the cytosol. 2-Amino-4-Hydroxy-6- (Erythro-1, 2, 3-Trihydroxypropyl) Dihydropteridine Triphosphate 7, 8-8, 9-Dihydrolase (EC 3.5.4.16), encoded by CGSSP11BS70_RS13855.

Genes: 406559.5.752_22.peg, 406559.5.753_22.peg, 406559.5.1258_21.peg, 406559.5.1750.peg, CGSSP11BS70_RS16240, 406559.5.805_12.peg, 406559.5.199_11_19.peg, 406559.5.294_11_19.peg, 406559.5.296_7.peg, CGSSP11BS70_RS13845, 406559.5.293.peg, CGSSP11BS70_RS13850, CGSSP11BS70_RS13400, CGSSP11BS70_RS19235, CGSSP11BS70_RS21385, CGSSP11BS70_RS19700, CGSSP11BS70_RS15300, CGSSP11BS70_RS13855